KBase model GCF_000204135.1, a genome-scale metabolic model of Chlamydia pecorum E58: subsystems with one or two reactions
The model file names no subsystems; reactions are grouped by the subsystem or pathway that their identifiers have in BiGG, VMH, KEGG or MetaCyc, so a group may be only a fragment of its pathway.

Lysine degradation
- L-Lysine + H+ => CO2 + Cadaverine in the cytosol. L-lysine carboxy-lyase (cadaverine-forming) (EC 4.1.1.18), encoded by G5S_RS04865.
- 2-Oxo-6-aminocaproate => H2O + H+ + delta1-Piperideine-2-carboxylate in the cytosol. 6-Amino-2-oxohexanoate cyclation, no gene assigned.

superpathway of (Kdo)2-lipid A biosynthesis
- D-Arabinose5-phosphate <=> D-Ribulose5-phosphate in the cytosol. D-arabinose-5-phosphate aldose-ketose-isomerase (EC 5.3.1.13), encoded by G5S_RS02455.

(aminomethyl)phosphonate degradation
- H2O + PPi => 2 Phosphate + H+ in the cytosol. diphosphate phosphohydrolase (EC 3.6.1.1), encoded by G5S_RS00520.

Tryptophan metabolism
- H2O + 3-Hydroxy-L-kynurenine => L-Alanine + H+ + 3-Hydroxyanthranilate in the cytosol. 3-Hydroxy-L-kynurenine hydrolase (EC 3.7.1.3), encoded by G5S_RS04725.

Transport, Vacuolar
- H2O [cytosol] => H2O [extracellular space]. H2Ot5, no gene assigned.
- L-Glutamate [extracellular space] + H+ [extracellular space] <=> L-Glutamate [cytosol] + H+ [cytosol]. GLUt2, encoded by G5S_RS02445 and G5S_RS03745.

superpathway of phospholipid biosynthesis I (bacteria)
- Glycerol-3-phosphate + strcoa => CoA + 1-octadecanoyl-sn-glycerol 3-phosphate in the cytosol. acyl-CoA:sn-glycerol-3-phosphate 1-O-acyltransferase (EC 2.3.1.15), encoded by G5S_RS00345 or G5S_RS00330.

Carbon fixation in photosynthetic organisms
- Sedoheptulose 1,7-bisphosphate <=> Glycerone-phosphate + D-Erythrose4-phosphate in the cytosol. Sedoheptulose 1,7-bisphosphate D-glyceraldehyde-3-phosphate-lyase (EC 4.1.2.-, 4.1.2.13), encoded by G5S_RS03775.
- D-fructose-6-phosphate + Glyceraldehyde3-phosphate <=> D-Xylulose5-phosphate + D-Erythrose4-phosphate in the cytosol. D-Fructose 6-phosphate:D-glyceraldehyde-3-phosphate glycolaldehyde transferase (EC 2.2.1.1), encoded by G5S_RS00645.

Lipoic acid metabolism
- ATP + Lipoate <=> PPi + Lipoyl-AMP in the cytosol. ATP:lipoate adenylyltransferase (EC 2.7.7.63), encoded by G5S_RS03080.

superoxide radicals degradation
- 2 H+ + 2 O2- => O2 + H2O2 in the cytosol. Superoxide:superoxide oxidoreductase (EC 1.15.1.1), encoded by G5S_RS03025.

Methane metabolism
- ATP + D-fructose-6-phosphate => ADP + H+ + D-fructose-1,6-bisphosphate in the cytosol. ATP:D-fructose-6-phosphate 1-phosphotransferase (EC 2.7.1.11), no gene assigned.
- D-fructose-1,6-bisphosphate <=> Glycerone-phosphate + Glyceraldehyde3-phosphate in the cytosol. D-fructose-1,6-bisphosphate D-glyceraldehyde-3-phosphate-lyase (glycerone-phosphate-forming) (EC 4.1.2.13), encoded by G5S_RS03775.

Citric Acid Cycle
- Fumarate + Menaquinol 8 <=> Succinate + Menaquinone 8 in the cytosol. fumarate reductase (EC 1.3.99.1), encoded by G5S_RS01135 or G5S_RS01140 or (G5S_RS01135 and G5S_RS01130).
- Fumarate + 2-Demethylmenaquinol 8 <=> Succinate + 2-Demethylmenaquinone 8 in the cytosol. fumarate reductase (EC 1.3.99.1), encoded by G5S_RS01135 or G5S_RS01140 or (G5S_RS01135 and G5S_RS01130).

rubber biosynthesis
- Isopentenyldiphosphate + Farnesyldiphosphate => PPi + H+ + trans,trans,cis-Geranylgeranyl diphosphate in the cytosol. Farnesyl diphosphate:Isopentenyl diphosphate farnesyl cistransferase (EC 2.5.1.-), encoded by G5S_RS02245.

D-Glutamine and D-glutamate metabolism
- ATP + L-Alanine + UDP-MurNAc => ADP + Phosphate + H+ + UDP-N-acetylmuramoyl-L-alanine in the cytosol. UDP-N-acetylmuramate:L-alanine ligase (ADP-forming) (EC 6.3.2.8), encoded by G5S_RS00580.
- ATP + D-Glutamate + UDP-N-acetylmuramoyl-L-alanine => ADP + Phosphate + H+ + UDP-N-acetylmuramoyl-L-alanyl-D-glutamate in the cytosol. UDP-N-acetylmuramoyl-L-alanine:D-glutamate ligase(ADP-forming) (EC 6.3.2.9), encoded by G5S_RS00600.

Glutathione metabolism
- H2O + Cys-Gly <=> Glycine + L-Cysteine in the cytosol. L-cysteinylglycine dipeptidase (EC 3.4.11.1, 3.4.11.2, 3.4.11.23), encoded by G5S_RS00110 or G5S_RS03340 or G5S_RS01040.
- L-Glutamate + Cys-Gly => H2O + GSH in the cytosol. glutathione gamma-glutamylaminopeptidase (EC 2.3.2.2, 3.4.19.13), no gene assigned.

heterolactic fermentation
- NAD + 6-Phospho-D-gluconate <=> NADH + CO2 + D-Ribulose5-phosphate in the cytosol. rxn11040 (EC 1.1.1.343, 1.1.1.44), encoded by G5S_RS03435.

Butanoate metabolism
- ATP + CoA + Acetoacetate => PPi + AMP + H+ + Acetoacetyl-CoA in the cytosol. Acetoacetate:CoA ligase (AMP-forming) (EC 6.2.1.16), encoded by G5S_RS00500.

aerobic respiration I (cytochrome c)
- Succinate + Ubiquinone-8 <=> Fumarate + Ubiquinol-8 in the cytosol. fumarate reductase complex (i.e. FRD, involved in anaerobic respiration, repressed in aerobic respiration) (EC 1.3.5.1, 1.3.99.1), encoded by G5S_RS01135 or G5S_RS01140 or (G5S_RS01135 and G5S_RS01130).

long-chain fatty acid activation
- ATP + CoA + ocdca => PPi + AMP + H+ + strcoa in the cytosol. acyl-coenzyme A ligase (EC 6.2.1.3), encoded by G5S_RS00500.
- ATP + CoA + Myristic acid => PPi + AMP + H+ + Myristoyl-CoA in the cytosol. acyl-coenzyme A ligase (EC 6.2.1.3), encoded by G5S_RS00500.

Carbon fixation pathways in prokaryotes
- Fumarate + FADH2 => FAD + Succinate + H+ in the cytosol. Succinate:(acceptor) oxidoreductase (EC 1.3.99.1), encoded by G5S_RS01140 and G5S_RS01130 and G5S_RS01135.

superpathway of cytosolic glycolysis (plants), pyruvate dehydrogenase and TCA cycle
- NAD + CoA + 2-Oxoglutarate <=> NADH + CO2 + Succinyl-CoA in the cytosol. 2-Oxoglutarate dehydrogenase complex (EC 1.2.1.M9, 1.2.4.2, 1.8.1.4), encoded by G5S_RS03370 or (G5S_RS02450 and G5S_RS03375).

Nucleotide Metabolism
- AMP + Triphosphate <=> ADP + PPi in the cytosol. adenylate kinase (Inorganic triphosphate), encoded by G5S_RS03960 and G5S_RS00095.

Sulfur metabolism
- 3 H2O + 3 NADP + H2S <=> 3 NADPH + 3 H+ + Sulfite in the cytosol. hydrogen-sulfide:NADP+ oxidoreductase (EC 1.8.1.2, 1.8.2.2), encoded by G5S_RS02340.
- Sulfate + 3 H+ + 2 Cytochrome c2+ => H2O + Sulfite + 2 Cytochrome c3+ in the cytosol. Sulfite:ferricytochrome-c oxidoreductase (EC 1.8.2.1), no gene assigned.

Fructose and mannose metabolism
- D-mannose-6-phosphate <=> D-Mannose1-phosphate in the cytosol. D-Mannose 6-phosphate 1,6-phosphomutase (EC 5.4.2.8), encoded by G5S_RS03020.

pentose phosphate pathway (oxidative branch) I
- NADP + D-glucose-6-phosphate <=> NADPH + H+ + 6-phospho-D-glucono-1-5-lactone in the cytosol. D-glucose-6-phosphate:NADP+ 1-oxidoreductase (EC 1.1.1.363, 1.1.1.49), encoded by G5S_RS03985.

Fatty acid activation
- ATP + CoA + octadecenoate <=> PPi + AMP + Octadecenoyl-CoA in the cytosol. fatty-acid--CoA ligase (octadecenoate), encoded by G5S_RS00500.

Alternate Carbon Metabolism
- Maltose + Maltohexaose <=> D-Glucose + Maltoheptaose in the cytosol. Amylomaltase (maltohexaose) (EC 2.4.1.25), encoded by G5S_RS03560.
- CO2 + 2 NH3 + Ureidoglycolate => 2 H2O + 2 H+ + Allantoate in the cytosol. allantoate amidohydrolase (EC 3.5.3.9), no gene assigned.

L-lysine biosynthesis I
- Pyruvate + L-Aspartate4-semialdehyde => 2 H2O + H+ + Dihydrodipicolinate in the cytosol. L-Aspartate-4-semialdehyde hydro-lyase (adding pyruvate and cyclizing) (EC 4.2.1.52), no gene assigned.

Chloroalkane and chloroalkene degradation
- NADH + Formate + 2 H+ => H2O + NAD + Formaldehyde in the cytosol. Formaldehyde:NAD+ oxidoreductase (EC 1.2.1.46), no gene assigned.

beta-Alanine metabolism
- NADPH + CO2 + Acetyl-CoA => NADP + CoA + 3-Oxopropanoate in the cytosol. 3-Oxopropanoate:NADP+ oxidoreductase (decarboxylating, CoA-acetylating) (EC 1.2.1.18), no gene assigned.
- L-Alanine + 3-Oxopropanoate => Pyruvate + beta-Alanine in the cytosol. L-Alanine:3-oxopropanoate aminotransferase (EC 2.6.1.18), no gene assigned.

Caffeine metabolism
- H2O + NADP + Formaldehyde + XAN => NADPH + O2 + H+ + 3-Methylxanthine in the cytosol. rxn07758 (EC 1.13.12.-), no gene assigned.
- H2O + NADP + Formaldehyde + 3-Methylxanthine => NADPH + O2 + H+ + Theophylline in the cytosol. rxn07764 (EC 1.13.12.-), no gene assigned.

Threonine and Lysine Metabolism
- NADPH + NH3 + 2 H+ + tetrahydrodipicolinate => NADP + meso-2,6-Diaminopimelate in the cytosol. diaminopimelate dehydrogenase, no gene assigned.

superpathway of branched chain amino acid biosynthesis
- NADPH + H+ + 2-Aceto-2-hydroxybutanoate => NADP + 2,3-Dihydroxy-3-methylvalerate in the cytosol. ketol-acid reductoisomerase (2-Acetolactate) (EC 1.1.1.86), no gene assigned.

Teichoic acid biosynthesis
- Isopentenyldiphosphate + all-trans-Hexaprenyl diphosphate => PPi + H+ + all-trans-Heptaprenyl diphosphate in the cytosol. trans-hexaprenyltranstransferase (EC 2.5.1.-, 2.5.1.30), no gene assigned.

D-Alanine metabolism
- ATP + 2 D-Alanine => ADP + Phosphate + H+ + Ala-Ala in the cytosol. D-AlanineD-Alanine ligase (ADP-forming) (EC 6.3.2.4), no gene assigned.

UTP and CTP dephosphorylation II
- 2 Phosphate + 3 H+ + UMP => 2 H2O + UTP in the cytosol. ATP diphosphohydrolase (phosphate-forming) (EC 3.6.1.5), no gene assigned.

superpathway of chorismate metabolism
- 1-4-Dihydroxy-2-naphthoate + Farnesylfarnesylgeraniol => CO2 + PPi + 2-Demethylmenaquinol 8 in the cytosol. 1,4-dihydroxy-2-naphthoate octaprenyltransferase (EC 2.5.1.74), no gene assigned.
- H2O + GTP => Formate + H+ + 7,8-Dihydroneopterin 3'-triphosphate in the cytosol. GTP 7,8-8,9-dihydrolase (EC 3.5.4.16), no gene assigned.

Valine, leucine, and isoleucine metabolism
- NADH + H+ + Dimethylacryloyl-CoA => NAD + Isovaleryl-CoA in the cytosol. acyl-CoA dehydrogenase (isovaleryl-CoA) (EC 1.3.99.10), no gene assigned.
- NAD + 2-Isopropylmalate => NADH + CO2 + 4MOP in the cytosol. 3-isopropylmalate dehydrogenase, no gene assigned.

L-proline biosynthesis II (from arginine)
- CO2 + NH3 + Ornithine => H2O + 2 H+ + Citrulline in the cytosol. L-Citrulline N5-carbamoyldihydrolase (EC 3.5.1.20), no gene assigned.

hydrogen oxidation II (aerobic, NAD)
- NADH + H+ => NAD + H2 in the cytosol. Hydrogen:NAD+ oxidoreductase (EC 1.12.1.2, 1.12.1.5), no gene assigned.

Transport, extracellular
- Ca2+ [extracellular space] + H+ [cytosol] => Ca2+ [cytosol] + H+ [extracellular space]. calcium transport in/out via proton antiporter (EC 2.A.19.-.-), no gene assigned.

Lipid A-core biosynthesis (E. coli K-12)
- 3 H+ + kdo2-lipid a + ADP-L-glycero-D-manno-heptose => ADP + heptosyl-kdo2-lipidA in the cytosol. heptosyltransferase I (LPS core synthesis) (EC 2.4.-.-), no gene assigned.
- ADP-L-glycero-D-manno-heptose + heptosyl-kdo2-lipidA => ADP + heptosyl-heptosyl-kdo2-lipidA in the cytosol. heptosyltransferase II (LPS core synthesis) (EC 2.-.-.-), no gene assigned.

L-glutamate degradation V (via hydroxyglutarate)
- NADH + 2-Oxoglutarate + H+ => NAD + 2-Hydroxyglutarate in the cytosol. rxn11732 (EC 1.1.1.95), no gene assigned.

Taurine and hypotaurine metabolism
- ADP + Acetylphosphate => ATP + Acetate in the cytosol. ATP:acetate phosphotransferase (EC 2.7.2.1, 2.7.2.15), no gene assigned.

Toluene degradation
- H2O + NADP + p-Hydroxybenzaldehyde => NADPH + 2 H+ + 4-Hydroxybenzoate in the cytosol. 4-Hydroxybenzaldehyde:NADP+ oxidoreductase (EC 1.2.1.7), no gene assigned.

Synthesis and degradation of ketone bodies
- H2O + Acetyl-CoA + Acetoacetyl-CoA => CoA + H+ + HMG-CoA in the cytosol. acetyl-CoA:acetoacetyl-CoA C-acetyltransferase (thioester-hydrolysing, carboxymethyl-forming) (EC 2.3.3.10, 4.1.3.5), no gene assigned.

Channel-type facilitator
- H+ [cytosol] + K+ [extracellular space] => H+ [extracellular space] + K+ [cytosol]. potassium transport out via proton antiport (EC 2.A.37.-.-), no gene assigned.

Alanine and Aspartate Metabolism
- NH3 + Pyruvate + FADH2 => H2O + FAD + H+ + D-Alanine in the cytosol. D-Amino acid dehydrogenase (EC 1.4.99.1), no gene assigned.

Pentose and glucuronate interconversions
- UTP + Glucose-1-phosphate => PPi + UDP-glucose in the cytosol. UTP:alpha-D-glucose-1-phosphate uridylyltransferase (EC 2.7.7.9), no gene assigned.

Fatty Acid Metabolism
- 2 H2O + NADP + Octadecenoyl-CoA => NADPH + O2 + 2 H+ + strcoa in the cytosol. stearoyl-CoA desaturase (n-C18:0CoA -> n-C18:1CoA), no gene assigned.

Pyridoxine Metabolism
- 2 H2O + 0.5 O2 + NH3 + Pyridoxal => 2 H2O2 + PM in the cytosol. pyridoxal oxidase, no gene assigned.

Nucleotides and nucleic acids
- CO2 + H2O2 + H+ + Allantoin => 2 H2O + O2 + Urate in the cytosol. uricase (EC 1.7.3.3), no gene assigned.

Proline Metabolism
- NADPH + L-Glutamate + 2 H+ => H2O + NADP + L-Glutamate5-semialdehyde in the cytosol. D1-pyrroline-5-carboxylate dehydrogenase, mitochondrial, no gene assigned.

C5-Branched dibasic acid metabolism
- CoA + H+ + 2-Hydroxyglutarate => H2O + Glyoxalate + Propionyl-CoA in the cytosol. propanoyl-CoA:glyoxylate C-propanoyltransferase (thioester-hydrolysing, 2-carboxyethyl-forming) (EC 2.3.3.11), no gene assigned.

Fatty acid synthesis
- 7 H2O + 15 NADP + 9 CoA + 8 CO2 + octadecenoate => 15 NADPH + Acetyl-CoA + 22 H+ + 8 Malonyl-CoA in the cytosol. b-ketoacyl synthetase (n-C18:1), no gene assigned.

Pyruvate metabolism
- H2O + 1.5 O2 + Phosphate + Pyruvate + H+ => CO2 + 2 H2O2 + Acetylphosphate in the cytosol. Pyruvate Oxidase (2), no gene assigned.

Propanoate metabolism
- Formate + Propionyl-CoA => CoA + 2-Oxobutyrate in the cytosol. propanoyl-CoA:formate C-propanoyltransferase (EC 2.3.1.-, 2.3.1.54), no gene assigned.